A KEGG organism pathway
Organism: Rhodococcus sp. M8-35 (Prokaryotes > Bacteria > Actinomycetota > Rhodococcus)
Derived from the reference map by orthology, which does not show that the pathway is active here.
Only part of this genome's gene assignments is listed here.

[Reaction sequence 1 (genes listed for only part of it)]
Step 1: L-Glutamate => 4-Aminobutanoate. Reaction R00261.
Step 2: 4-Aminobutanoate <=> Succinate semialdehyde. 4-Aminobutanoate + 2-Oxoglutarate <=> Succinate semialdehyde + L-Glutamate (R01648, EC 2.6.1.19). Catalysed by 4-aminobutyrate aminotransferase / (S)-3-amino-2-methylpropionate transaminase / 5-aminovalerate transaminase: gabT (QWU03_17610).
Step 3: Succinate semialdehyde => Succinate. Succinate semialdehyde + NAD+ + H2O <=> Succinate + NADH + H+ (R00713, EC 1.2.1.16). Catalysed by succinate-semialdehyde dehydrogenase / glutarate-semialdehyde dehydrogenase: QWU03_24990. Alternatively: Succinate semialdehyde + NADP+ + H2O <=> Succinate + NADPH + H+ (R00714, EC 1.2.1.16, 1.2.1.79). Catalysed by succinate-semialdehyde dehydrogenase / glutarate-semialdehyde dehydrogenase: QWU03_24990.

[Further reactions]
* L-Glutamate <=> Ammonia + 2-Oxoglutarate. L-Glutamate + NADP+ + H2O <=> 2-Oxoglutarate + Ammonia + NADPH + H+ (R00248, EC 1.4.1.13, 1.4.1.4). Catalysed by glutamate dehydrogenase (NADP+): gdhA (QWU03_00980); glutamate synthase (NADPH) large chain: gltB (QWU03_18290).
* L-Glutamine + 2-Oxoglutarate => L-Glutamate. 2 L-Glutamate + NADP+ <=> L-Glutamine + 2-Oxoglutarate + NADPH + H+ (R00114, EC 1.4.1.13). Catalysed by glutamate synthase (NADPH) large chain: gltB.
* L-Glutamine => Ammonia + L-Glutamate. L-Glutamine + H2O <=> L-Glutamate + Ammonia (R00256, EC 3.5.1.2, 6.3.5.5). Catalysed by carbamoyl-phosphate synthase large subunit: carB (QWU03_03410); carbamoyl-phosphate synthase small subunit: carA (QWU03_03405); phosphoribosylformylglycinamidine synthase subunit PurQ / glutaminase: purQ (QWU03_23265).
* L-Glutamine => Carbamoyl phosphate. 2 ATP + L-Glutamine + HCO3- + H2O <=> 2 ADP + Orthophosphate + L-Glutamate + Carbamoyl phosphate (R00575, EC 6.3.5.5). Catalysed by carbamoyl-phosphate synthase large subunit: carB; carbamoyl-phosphate synthase small subunit: carA.
* L-Glutamine => D-Glucosamine 6-phosphate. L-Glutamine + D-Fructose 6-phosphate <=> L-Glutamate + D-Glucosamine 6-phosphate (R00768, EC 2.6.1.16). Catalysed by glutamine---fructose-6-phosphate transaminase (isomerizing): glmS (QWU03_08390).
* L-Glutamine => 5-Phosphoribosylamine. 5-Phosphoribosylamine + Diphosphate + L-Glutamate <=> L-Glutamine + 5-Phospho-alpha-D-ribose 1-diphosphate + H2O (R01072, EC 2.4.2.14). Catalysed by amidophosphoribosyltransferase: purF (QWU03_23340).
* L-Alanine <=> Pyruvate. L-Alanine + 2-Oxoglutarate <=> Pyruvate + L-Glutamate (R00258, EC 2.6.1.2). Catalysed by alanine-synthesizing transaminase: QWU03_11550.
* L-Aspartate <=> L-Asparagine. ATP + L-Aspartate + L-Glutamine + H2O <=> AMP + Diphosphate + L-Asparagine + L-Glutamate (R00578, EC 6.3.5.4). Catalysed by asparagine synthase (glutamine-hydrolysing): asnB (QWU03_05925).
* N6-(1,2-Dicarboxyethyl)-AMP => Fumarate. N6-(1,2-Dicarboxyethyl)-AMP <=> Fumarate + AMP (R01083, EC 4.3.2.2). Catalysed by adenylosuccinate lyase: purB (QWU03_22720).
* N-(L-Arginino)succinate => Fumarate. N-(L-Arginino)succinate <=> Fumarate + L-Arginine (R01086, EC 4.3.2.1). Catalysed by argininosuccinate lyase: argH (QWU03_04615).

The pathway described above: Alanine, aspartate and glutamate metabolism - Rhodococcus sp. M8-35
KEGG pathway rhmz00250
Class: Metabolism > Amino acid metabolism
